4 hydroxyphenylacetate catabolism in an organism or community that the file does not name
Subsystem of SRR9205593.asm1 (Gibbons-Lab/2021_microbiome_course_data), a genome-scale metabolic model of an organism or community that the file does not name. It holds 5 reactions and 1 gene.
The model file names no subsystems; reactions are grouped by the subsystem or pathway that their identifiers have in BiGG, VMH, KEGG or MetaCyc, so a group may be only a fragment of its pathway.

1. 4 hydroxyphenylacetate 3 monooxygenase nadh, EC 1.14.14.9
   4-Hydroxyphenylacetate + H+ + NADH + O2 → 3-4-Dihydroxyphenylacetate + H2O + NAD+  (cytosol)

2. 3 4 dihydroxyphenylacetate 2 3 dioxygenase, EC 1.13.11.15
   3-4-Dihydroxyphenylacetate + O2 → 2-Hydroxy-5-carboxymethylmuconate-Semialdehyde + H+  (cytosol)

3. 4 carboxy 2 hydroxymuconate 6 semialdehyde dehydrogenase, EC 1.1.1.312, 1.2.1.60
   2-Hydroxy-5-carboxymethylmuconate-Semialdehyde + H2O + NAD+ → 5-Carboxymethyl-2-hydroxymuconate + 2 H+ + NADH  (cytosol)

4. 5 carboxymethyl 2 hydroxymuconate delta isomerase, EC 5.3.3.10
   5-Carboxymethyl-2-hydroxymuconate → 5-Carboxy-2-oxohept-3-enedioate  (cytosol)

5. 5 carboxy 2 oxohept 3 enedioate decarboxylation
   5-Carboxy-2-oxohept-3-enedioate + H+ → 2-Hydroxyhepta-2-4-dienedioate + CO2  (cytosol)
   Genes: k141_36_52